lactate biosynthesis (archaea) in an organism or community that the file does not name
Subsystem of output (mishakula-group/BioEMMA_article), a genome-scale metabolic model of an organism or community that the file does not name. It holds 3 reactions and 11 genes.

reaction | equation | compartment | EC | gene rule | PMID
Pyruvaldehyde:NAD+ oxidoreductase | H2O + NAD + 2-Oxopropanal => 2 H+ + Pyruvate + NADH | cytosol | 1.2.1.22 | BJKHBEAE_00715 or BJKHBEAE_02900 or BJKHBEAE_02964 or BJKHBEAE_03328 or BJKHBEAE_03393 or BJKHBEAE_03969 or BJKHBEAE_04001 or BJKHBEAE_04169 | -
L-Fuculose-1-phosphate lactaldehyde-lyase | L-Fuculose1-phosphate <=> Glycerone-phosphate + L-Lactaldehyde | cytosol | 4.1.2.17 | BJKHBEAE_00789 or BJKHBEAE_00852 or BJKHBEAE_00853 | -
(S)-lactaldehyde:NAD+ oxidoreductase | H2O + NAD + L-Lactaldehyde => 2 H+ + NADH + L-Lactate | cytosol | 1.2.1.21 | BJKHBEAE_00715 or BJKHBEAE_02900 or BJKHBEAE_02964 or BJKHBEAE_03328 or BJKHBEAE_03393 or BJKHBEAE_03969 or BJKHBEAE_04001 or BJKHBEAE_04169 | -

Genes: BJKHBEAE_00715, BJKHBEAE_02900, BJKHBEAE_02964, BJKHBEAE_03328, BJKHBEAE_03393, BJKHBEAE_03969, BJKHBEAE_04001, BJKHBEAE_04169, BJKHBEAE_00789, BJKHBEAE_00852, BJKHBEAE_00853